# 2-Oxocarboxylic acid metabolism - Rhizobium ruizarguesonis
KEGG pathway rrg01210
Organism: Rhizobium ruizarguesonis (Prokaryotes > Bacteria > Alphaproteobacteria > Rhizobium)
Genes are placed on KEGG's reference pathway by orthology. The organism may not use every step.
Class: Pathway map

Valine/isoleucine biosynthesis, pyruvate => valine / 2-oxobutanoate => isoleucine (module M00019, complete in this genome)
1. Pyruvate => (S)-2-Acetolactate. (S)-2-Acetolactate + CO2 <=> 2 Pyruvate (R00226, EC 2.2.1.6). Catalysed by acetolactate synthase I/II/III large subunit: J3P73_04545, ilvB (J3P73_12445), J3P73_16575, J3P73_17055, J3P73_26125, J3P73_27535; acetolactate synthase I/III small subunit: ilvN (J3P73_16570).
2. (S)-2-Acetolactate <=> 3-Hydroxy-3-methyl-2-oxobutanoic acid (R05071, EC 1.1.1.86). Catalysed by ketol-acid reductoisomerase: ilvC (J3P73_16360).
3. 3-Hydroxy-3-methyl-2-oxobutanoic acid => (R)-2,3-Dihydroxy-3-methylbutanoate. (R)-2,3-Dihydroxy-3-methylbutanoate + NADP+ <=> 3-Hydroxy-3-methyl-2-oxobutanoic acid + NADPH + H+ (R04440, EC 1.1.1.86). Catalysed by ketol-acid reductoisomerase: ilvC.
- Alternative to steps 2-3: (S)-2-Acetolactate => (R)-2,3-Dihydroxy-3-methylbutanoate. (R)-2,3-Dihydroxy-3-methylbutanoate + NADP+ <=> (S)-2-Acetolactate + NADPH + H+ (R04439, EC 1.1.1.86). Catalysed by ketol-acid reductoisomerase: ilvC.
4. (R)-2,3-Dihydroxy-3-methylbutanoate => 3-Methyl-2-oxobutanoic acid. (R)-2,3-Dihydroxy-3-methylbutanoate <=> 3-Methyl-2-oxobutanoic acid + H2O (R04441, EC 4.2.1.9). Catalysed by dihydroxy-acid dehydratase: ilvD (J3P73_10090).
5. 3-Methyl-2-oxobutanoic acid <=> L-Valine. L-Valine + 2-Oxoglutarate <=> 3-Methyl-2-oxobutanoic acid + L-Glutamate (R01214, EC 2.6.1.42). Catalysed by branched-chain amino acid aminotransferase: J3P73_07525, J3P73_16335.
6. New starting compound: 2-Oxobutanoate => (S)-2-Aceto-2-hydroxybutanoate. Pyruvate + 2-Oxobutanoate <=> (S)-2-Aceto-2-hydroxybutanoate + CO2 (R08648, EC 2.2.1.6). Catalysed by acetolactate synthase I/II/III large subunit: J3P73_04545, ilvB, J3P73_16575, J3P73_17055, J3P73_26125, J3P73_27535; acetolactate synthase I/III small subunit: ilvN.
7. (S)-2-Aceto-2-hydroxybutanoate <=> (R)-3-Hydroxy-3-methyl-2-oxopentanoate (R05069, EC 1.1.1.86). Catalysed by ketol-acid reductoisomerase: ilvC.
8. (R)-3-Hydroxy-3-methyl-2-oxopentanoate => (R)-2,3-Dihydroxy-3-methylpentanoate. (R)-2,3-Dihydroxy-3-methylpentanoate + NADP+ <=> (R)-3-Hydroxy-3-methyl-2-oxopentanoate + NADPH + H+ (R05068, EC 1.1.1.86). Catalysed by ketol-acid reductoisomerase: ilvC.
9. (R)-2,3-Dihydroxy-3-methylpentanoate => (S)-3-Methyl-2-oxopentanoic acid. (R)-2,3-Dihydroxy-3-methylpentanoate <=> (S)-3-Methyl-2-oxopentanoic acid + H2O (R05070, EC 4.2.1.9). Catalysed by dihydroxy-acid dehydratase: ilvD.
10. (S)-3-Methyl-2-oxopentanoic acid <=> L-Isoleucine. L-Isoleucine + 2-Oxoglutarate <=> (S)-3-Methyl-2-oxopentanoic acid + L-Glutamate (R02199, EC 2.6.1.42). Catalysed by branched-chain amino acid aminotransferase: J3P73_07525, J3P73_16335.

Citrate cycle, first carbon oxidation, oxaloacetate => 2-oxoglutarate (module M00010, complete in this genome)
1. Oxaloacetate + Acetyl-CoA => Citrate. Citrate + CoA <=> Acetyl-CoA + H2O + Oxaloacetate (R00351, EC 2.3.3.1). Catalysed by citrate synthase: gltA (J3P73_11475), J3P73_12735, J3P73_12740.
2. Citrate => Isocitrate. Citrate <=> cis-Aconitate + H2O (R01325, EC 4.2.1.3). Catalysed by aconitate hydratase: acnA (J3P73_23430). Then: Isocitrate <=> cis-Aconitate + H2O (R01900, EC 4.2.1.3). Catalysed by aconitate hydratase: acnA. Alternatively: Citrate <=> Isocitrate (R01324, EC 4.2.1.3). Catalysed by aconitate hydratase: acnA.
3. Isocitrate => 2-Oxoglutarate. Isocitrate + NADP+ <=> Oxalosuccinate + NADPH + H+ (R01899, EC 1.1.1.42). Catalysed by isocitrate dehydrogenase: J3P73_13420, J3P73_35190. Then: Oxalosuccinate <=> 2-Oxoglutarate + CO2 (R00268, EC 1.1.1.42). Catalysed by isocitrate dehydrogenase: J3P73_13420, J3P73_35190. Alternatively: Isocitrate + NADP+ <=> 2-Oxoglutarate + CO2 + NADPH + H+ (R00267, EC 1.1.1.42). Catalysed by isocitrate dehydrogenase: J3P73_13420, J3P73_35190.

Ornithine biosynthesis, glutamate => ornithine (module M00028, complete in this genome)
1. L-Glutamate => N-Acetyl-L-glutamate. Acetyl-CoA + L-Glutamate <=> CoA + N-Acetyl-L-glutamate (R00259, EC 2.3.1.1). Catalysed by glutamate N-acetyltransferase / amino-acid N-acetyltransferase: argJ (J3P73_22245).
2. N-Acetyl-L-glutamate => N-Acetyl-L-glutamate 5-phosphate. ATP + N-Acetyl-L-glutamate <=> ADP + N-Acetyl-L-glutamate 5-phosphate (R02649, EC 2.7.2.8). Catalysed by acetylglutamate kinase: argB (J3P73_02530).
3. N-Acetyl-L-glutamate 5-phosphate => N-Acetyl-L-glutamate 5-semialdehyde. N-Acetyl-L-glutamate 5-semialdehyde + Orthophosphate + NADP+ <=> N-Acetyl-L-glutamate 5-phosphate + NADPH + H+ (R03443, EC 1.2.1.38). Catalysed by N-acetyl-gamma-glutamyl-phosphate reductase: argC (J3P73_09355).
4. N-Acetyl-L-glutamate 5-semialdehyde => N-Acetylornithine. N-Acetylornithine + 2-Oxoglutarate <=> N-Acetyl-L-glutamate 5-semialdehyde + L-Glutamate (R02283, EC 2.6.1.11). Catalysed by acetylornithine/N-succinyldiaminopimelate aminotransferase: J3P73_03175.
5. N-Acetylornithine => L-Ornithine. N-Acetylornithine + H2O <=> Acetate + L-Ornithine (R00669, EC 3.5.1.16). Catalysed by acetylornithine deacetylase: argE (J3P73_27170). Alternatively: N-Acetylornithine + L-Glutamate <=> L-Ornithine + N-Acetyl-L-glutamate (R02282, EC 2.3.1.35). Catalysed by glutamate N-acetyltransferase / amino-acid N-acetyltransferase: argJ.

Leucine biosynthesis, 2-oxoisovalerate => 2-oxoisocaproate (module M00432, complete in this genome)
1. 3-Methyl-2-oxobutanoic acid + Acetyl-CoA => alpha-Isopropylmalate. alpha-Isopropylmalate + CoA <=> Acetyl-CoA + 3-Methyl-2-oxobutanoic acid + H2O (R01213, EC 2.3.3.13). Catalysed by 2-isopropylmalate synthase: J3P73_08645, leuA (J3P73_18115).
2. alpha-Isopropylmalate => (2R,3S)-3-Isopropylmalate. alpha-Isopropylmalate <=> 2-Isopropylmaleate + H2O (R03968, EC 4.2.1.33). Catalysed by 3-isopropylmalate/(R)-2-methylmalate dehydratase large subunit: leuC (J3P73_23530); 3-isopropylmalate/(R)-2-methylmalate dehydratase small subunit: leuD (J3P73_24355), J3P73_26430. Then: (2R,3S)-3-Isopropylmalate <=> 2-Isopropylmaleate + H2O (R04001, EC 4.2.1.33). Catalysed by 3-isopropylmalate/(R)-2-methylmalate dehydratase large subunit: leuC; 3-isopropylmalate/(R)-2-methylmalate dehydratase small subunit: leuD, J3P73_26430.
3. (2R,3S)-3-Isopropylmalate => 4-Methyl-2-oxopentanoate. (2R,3S)-3-Isopropylmalate + NAD+ <=> (2S)-2-Isopropyl-3-oxosuccinate + NADH + H+ (R04426, EC 1.1.1.85). Catalysed by 3-isopropylmalate dehydrogenase: leuB (J3P73_24365). Then: 4-Methyl-2-oxopentanoate + CO2 <=> (2S)-2-Isopropyl-3-oxosuccinate (R01652). Non-enzymatic.

Ectoine biosynthesis, aspartate => ectoine (module M00033, partly present)
1. L-Aspartate => 4-Phospho-L-aspartate. ATP + L-Aspartate <=> ADP + 4-Phospho-L-aspartate (R00480, EC 2.7.2.4). Catalysed by aspartate kinase: J3P73_22190, J3P73_36090.
2. 4-Phospho-L-aspartate => L-Aspartate 4-semialdehyde. L-Aspartate 4-semialdehyde + Orthophosphate + NADP+ <=> 4-Phospho-L-aspartate + NADPH + H+ (R02291, EC 1.2.1.11). Catalysed by aspartate-semialdehyde dehydrogenase: J3P73_24405, J3P73_36085.
3. L-Aspartate 4-semialdehyde => L-2,4-Diaminobutanoate. L-Glutamate + L-Aspartate 4-semialdehyde <=> 2-Oxoglutarate + L-2,4-Diaminobutanoate (R06977, EC 2.6.1.76). Catalysed by diaminobutyrate-2-oxoglutarate transaminase: ectB (J3P73_36030).
4. L-2,4-Diaminobutanoate => N(gamma)-Acetyldiaminobutyrate. Reaction R06978. No gene is listed for this step.
5. N(gamma)-Acetyldiaminobutyrate => Ectoine. N(gamma)-Acetyldiaminobutyrate <=> H2O + Ectoine (R06979, EC 4.2.1.108). Catalysed by L-ectoine synthase: J3P73_15800.

Isoleucine biosynthesis, pyruvate => 2-oxobutanoate (module M00535, partly present)
1. Pyruvate => (R)-2-Methylmalate. Reaction R07399. No gene is listed for this step.
2. (R)-2-Methylmalate => 2-Methylmaleate. (R)-2-Methylmalate <=> 2-Methylmaleate + H2O (R03896, EC 4.2.1.35). Catalysed by 3-isopropylmalate/(R)-2-methylmalate dehydratase large subunit: leuC; 3-isopropylmalate/(R)-2-methylmalate dehydratase small subunit: leuD, J3P73_26430.
3. 2-Methylmaleate => D-erythro-3-Methylmalate. 2-Methylmaleate + H2O <=> D-erythro-3-Methylmalate (R03898, EC 4.2.1.35). Catalysed by 3-isopropylmalate/(R)-2-methylmalate dehydratase large subunit: leuC; 3-isopropylmalate/(R)-2-methylmalate dehydratase small subunit: leuD, J3P73_26430.
4. D-erythro-3-Methylmalate => 2-Oxobutanoate. 2-Oxobutanoate + CO2 + NADH + H+ <=> D-erythro-3-Methylmalate + NAD+ (R00994, EC 1.1.1.85). Catalysed by 3-isopropylmalate dehydrogenase: leuB.

Further reactions
- Links 2-Oxoglutarate + L-Phenylalanine and L-Glutamate + Phenylpyruvate. L-Phenylalanine + 2-Oxoglutarate <=> Phenylpyruvate + L-Glutamate (R00694, EC 2.6.1.1). Catalysed by aspartate aminotransferase: J3P73_17740, J3P73_34005; aspartate aminotransferase: J3P73_23130.
- Links 2-Oxoglutarate + L-Tyrosine and L-Glutamate + 3-(4-Hydroxyphenyl)pyruvate. L-Tyrosine + 2-Oxoglutarate <=> 3-(4-Hydroxyphenyl)pyruvate + L-Glutamate (R00734, EC 2.6.1.1). Catalysed by aspartate aminotransferase: J3P73_17740, J3P73_34005; aspartate aminotransferase: J3P73_23130.
- 2-Oxoglutarate => Succinyl-CoA. 2-Oxoglutarate + CoA + NAD+ <=> Succinyl-CoA + CO2 + NADH + H+ (R08549, EC 1.2.1.105). Catalysed by 2-oxoglutarate dehydrogenase E1 component: J3P73_22955; dihydrolipoyl dehydrogenase: lpdA (J3P73_11535), J3P73_22925, lpdA (J3P73_32155); 2-oxoglutarate dehydrogenase E2 component (dihydrolipoamide succinyltransferase): odhB (J3P73_22945).
- 2-Oxoadipate => Glutaryl-CoA. 2-Oxoadipate + CoA + NAD+ <=> Glutaryl-CoA + CO2 + NADH + H+ (R01933, EC 1.2.1.-). Catalysed by dihydrolipoyl dehydrogenase: lpdA, J3P73_22925; 2-oxoglutarate dehydrogenase E2 component (dihydrolipoamide succinyltransferase): odhB.
- Pyruvate => Acetyl-CoA. Pyruvate + CoA + NAD+ <=> Acetyl-CoA + CO2 + NADH + H+ (R00209, EC 1.2.1.104). Catalysed by pyruvate dehydrogenase E1 component subunit alpha: pdhA (J3P73_11510); pyruvate dehydrogenase E1 component subunit beta: J3P73_11515; dihydrolipoyl dehydrogenase: lpdA, J3P73_22925; pyruvate dehydrogenase E2 component (dihydrolipoyllysine-residue acetyltransferase): J3P73_11520.
- 3-Methyl-2-oxobutanoic acid => 2-Methylpropanoyl-CoA. 3-Methyl-2-oxobutanoic acid + CoA + NAD+ <=> 2-Methylpropanoyl-CoA + CO2 + NADH + H+ (R01210, EC 1.2.1.25). Catalysed by 2-oxoisovalerate dehydrogenase E1 component subunit alpha: J3P73_32140; 2-oxoisovalerate dehydrogenase E1 component subunit beta: J3P73_32145; dihydrolipoyl dehydrogenase: lpdA, J3P73_22925; 2-oxoisovalerate dehydrogenase E2 component (dihydrolipoyl transacylase): J3P73_32150.
- 2-Oxobutanoate <=> (S)-2-Aminobutanoate. (S)-2-Aminobutanoate + 2-Oxoglutarate <=> 2-Oxobutanoate + L-Glutamate (R10991, EC 2.6.1.42). Catalysed by branched-chain amino acid aminotransferase: J3P73_07525, J3P73_16335.
- (S)-3-Methyl-2-oxopentanoic acid => (S)-2-Methylbutanoyl-CoA. (S)-3-Methyl-2-oxopentanoic acid + CoA + NAD+ <=> (S)-2-Methylbutanoyl-CoA + CO2 + NADH + H+ (R03171, EC 1.2.1.25). Catalysed by 2-oxoisovalerate dehydrogenase E1 component subunit alpha: J3P73_32140; 2-oxoisovalerate dehydrogenase E1 component subunit beta: J3P73_32145; dihydrolipoyl dehydrogenase: lpdA, J3P73_22925; 2-oxoisovalerate dehydrogenase E2 component (dihydrolipoyl transacylase): J3P73_32150.
- Oxaloacetate <=> L-Aspartate. L-Aspartate + 2-Oxoglutarate <=> Oxaloacetate + L-Glutamate (R00355, EC 2.6.1.1). Catalysed by aspartate aminotransferase: J3P73_17740, J3P73_34005; aspartate aminotransferase: J3P73_23130.
- alpha-Isopropylmalate => (2R,3S)-3-Isopropylmalate. (2R,3S)-3-Isopropylmalate <=> alpha-Isopropylmalate (R10170, EC 4.2.1.33). Catalysed by 3-isopropylmalate/(R)-2-methylmalate dehydratase large subunit: leuC; 3-isopropylmalate/(R)-2-methylmalate dehydratase small subunit: leuD, J3P73_26430.
- (2R,3S)-3-Isopropylmalate => 4-Methyl-2-oxopentanoate. (2R,3S)-3-Isopropylmalate + NAD+ <=> 4-Methyl-2-oxopentanoate + CO2 + NADH + H+ (R10052, EC 1.1.1.85). Catalysed by 3-isopropylmalate dehydrogenase: leuB.
- 4-Methyl-2-oxopentanoate <=> L-Leucine. L-Leucine + 2-Oxoglutarate <=> 4-Methyl-2-oxopentanoate + L-Glutamate (R01090, EC 2.6.1.42). Catalysed by branched-chain amino acid aminotransferase: J3P73_07525, J3P73_16335.
- 4-Methyl-2-oxopentanoate => 3-Methylbutanoyl-CoA. 4-Methyl-2-oxopentanoate + CoA + NAD+ <=> 3-Methylbutanoyl-CoA + CO2 + NADH + H+ (R01651, EC 1.2.1.25). Catalysed by 2-oxoisovalerate dehydrogenase E1 component subunit alpha: J3P73_32140; 2-oxoisovalerate dehydrogenase E1 component subunit beta: J3P73_32145; dihydrolipoyl dehydrogenase: lpdA, J3P73_22925; 2-oxoisovalerate dehydrogenase E2 component (dihydrolipoyl transacylase): J3P73_32150.
- 2-(2'-Methylthio)ethylmalic acid <=> 3-(2'-Methylthio)ethylmalic acid (R08620, EC 4.2.1.170). Catalysed by 3-isopropylmalate/(R)-2-methylmalate dehydratase large subunit: leuC.
- Links 2-Oxo-5-methylthiopentanoic acid and Homomethionine. 2-Oxo-5-methylthiopentanoic acid + L-Amino acid <=> Homomethionine + 2-Oxo acid (R08622, EC 2.6.1.-). Catalysed by branched-chain amino acid aminotransferase: J3P73_07525, J3P73_16335.
- 2-(3'-Methylthio)propylmalic acid <=> 3-(3'-Methylthio)propylmalic acid (R08624, EC 4.2.1.170). Catalysed by 3-isopropylmalate/(R)-2-methylmalate dehydratase large subunit: leuC.
- Links 2-Oxo-6-methylthiohexanoic acid and Dihomomethionine. 2-Oxo-6-methylthiohexanoic acid + L-Amino acid <=> Dihomomethionine + 2-Oxo acid (R08626, EC 2.6.1.-). Catalysed by branched-chain amino acid aminotransferase: J3P73_07525, J3P73_16335.
- 2-(4'-Methylthio)butylmalic acid <=> 3-(4'-Methylthio)butylmalic acid (R08628, EC 4.2.1.170). Catalysed by 3-isopropylmalate/(R)-2-methylmalate dehydratase large subunit: leuC.
- 2-(5'-Methylthio)pentylmalic acid <=> 3-(5'-Methylthio)pentylmalic acid (R08634, EC 4.2.1.170). Catalysed by 3-isopropylmalate/(R)-2-methylmalate dehydratase large subunit: leuC.
- 2-(6'-Methylthio)hexylmalic acid <=> 3-(6'-Methylthio)hexylmalic acid (R08641, EC 4.2.1.170). Catalysed by 3-isopropylmalate/(R)-2-methylmalate dehydratase large subunit: leuC.
- 2-(7'-Methylthio)heptylmalic acid <=> 3-(7'-Methylthio)heptylmalic acid (R08645, EC 4.2.1.170). Catalysed by 3-isopropylmalate/(R)-2-methylmalate dehydratase large subunit: leuC.

Modules complete in this genome
- Valine/isoleucine biosynthesis, pyruvate => valine / 2-oxobutanoate => isoleucine (M00019)
- Ornithine biosynthesis, glutamate => ornithine (M00028)
- Citrate cycle, first carbon oxidation, oxaloacetate => 2-oxoglutarate (M00010)
- Citrate cycle, second carbon oxidation, 2-oxoglutarate => oxaloacetate (M00011)
- Leucine biosynthesis, 2-oxoisovalerate => 2-oxoisocaproate (M00432)
- Pyruvate oxidation, pyruvate => acetyl-CoA (M00307)
